ecoli_k12 (kshitijtandon/fisabio-gapseq-workshop): fructan biosynthesis
Organism: an organism or community that the file does not name
3 reactions and 1 gene.

reaction | equation | compartment | EC | gene rule | PMID
rxn00012_c0: sucrose:sucrose 1'-beta-D-fructosyltransferase | 2 Sucrose <-> D-Glucose + 1F-beta-D-Fructosylsucrose | cytosol | 2.4.1.99 | NP_414660.1 | -
rxn15003_c0: sucrose:sucrose 1'-beta-D-fructosyltransferase | 2 Sucrose <-> 1F-beta-D-Fructosylsucrose + beta-D-Glucose | cytosol | 2.4.1.99 | NP_414660.1 | -
rxn15004_c0: sucrose:sucrose 1'-beta-D-fructosyltransferase | 2 Sucrose <-> 1F-beta-D-Fructosylsucrose + ALPHA-D-GLUCOSE | cytosol | 2.4.1.99 | NP_414660.1 | -